Central Metabolism in an organism or community that the file does not name
Subsystem of SRR9220809.asm1 (Gibbons-Lab/2021_microbiome_course_data), a genome-scale metabolic model of an organism or community that the file does not name. It holds 3 reactions and 3 genes.
The model file names no subsystems; reactions are grouped by the subsystem or pathway that their identifiers have in BiGG, VMH, KEGG or MetaCyc, so a group may be only a fragment of its pathway.

1. 1,3-propanediol dehydrogenase (13PPDH), EC 1.1.1.202
   3-Hydroxypropanal + H+ + Nicotinamide adenine dinucleotide - reduced <-> 1,3-Propanediol + Nicotinamide adenine dinucleotide  (cytosol)
   Genes: k141_34_59
   Rhea 23188, 23189; KEGG R03119; MetaNetX MNXR94691

2. Fumarate reductase / succinate dehydrogenase (irreversible) (periplasmic, membrane potential dissipating) (FRD2rpp)
   2 H+ [periplasm] + Menaquinone 8 [cytosol] + Succinate [cytosol] -> Fumarate [cytosol] + 2 H+ [cytosol] + Menaquinol 8 [cytosol]
   Genes: k141_35_395
   MetaNetX MNXR99638

3. Pyruvate,phosphate dikinase. (PPDK), EC 2.7.9.1
   ATP + Phosphate + Pyruvate -> AMP + H+ + Phosphoenolpyruvate + Diphosphate  (cytosol)
   Genes: k141_34_297
   Rhea 10756, 10757; KEGG R00206; MetaNetX MNXR103107

Genes: k141_34_59, k141_35_395, k141_34_297